One subsystem of AGORA2 Staphylococcus aureus ST228 16035, a genome-scale metabolic model of Staphylococcus aureus ST228 16035, version 2.01: 20 reactions and 19 genes.

1. Deoxyribokinase, EC 2.7.1.15
   ATP + 2-deoxy-D-ribose → 2-deoxy-D-ribose 5-phosphate(2-) + ADP + H+  (cytosol)
   Genes: Staphylococcus_aureus_ST228_16035__.RAST.CDS.240

2. 2-Deoxy-D-ribose-5-phosphate acetaldehyde-lyase, EC 4.1.2.4
   2-deoxy-D-ribose 5-phosphate(2-) ⇌ Acetaldehyde + Glyceraldehyde 3-phosphate  (cytosol)
   Genes: Staphylococcus_aureus_ST228_16035__.RAST.CDS.109 or Staphylococcus_aureus_ST228_16035__.RAST.CDS.1979

3. Transaldolase, EC 2.2.1.2
   Glyceraldehyde 3-phosphate + Sedoheptulose 7-phosphate ⇌ D-Erythrose 4-phosphate + D-Fructose 6-phosphate  (cytosol)
   Genes: 1075079.3.1637_41.peg

4. Sedoheptulose 1,7-bisphosphate D-glyceraldehyde-3-phosphate-lyase, EC 4.1.2.13
   Sedoheptulose 1,7-bisphosphate ⇌ Dihydroxyacetone phosphate + D-Erythrose 4-phosphate  (cytosol)
   Genes: Staphylococcus_aureus_ST228_16035__.RAST.CDS.1967 or Staphylococcus_aureus_ST228_16035__.RAST.CDS.2463

5. Transketolase, EC 2.2.1.1
   D-Erythrose 4-phosphate + D-xylulose 5-phosphate(2-) ⇌ D-Fructose 6-phosphate + Glyceraldehyde 3-phosphate  (cytosol)
   Genes: 1075079.3.1205_42.peg

6. Transketolase, EC 2.2.1.1
   alpha-D-Ribose 5-phosphate + D-xylulose 5-phosphate(2-) ⇌ Glyceraldehyde 3-phosphate + Sedoheptulose 7-phosphate  (cytosol)
   Genes: 1075079.3.1205_42.peg

7. ATPSedoheptulose 7-phosphate 1-phosphotransferase, EC 2.7.1.11
   ATP + Sedoheptulose 7-phosphate → ADP + H+ + Sedoheptulose 1,7-bisphosphate  (cytosol)
   Genes: Staphylococcus_aureus_ST228_16035__.RAST.CDS.1569

8. 2-Deoxy-D-Ribose 1-Phosphate 1, 5-Phosphomutase Ec:5.4.2.7
   2-Deoxy-D-ribose 1-phosphate ⇌ 2-deoxy-D-ribose 5-phosphate(2-)  (cytosol)
   Genes: Staphylococcus_aureus_ST228_16035__.RAST.CDS.110

9. glucose 6-phosphate dehydrogenase
   D-Glucose 6-phosphate + NADP+ → 6-phospho-D-glucono-1,5-lactone + H+ + NADPH  (cytosol)
   Genes: Staphylococcus_aureus_ST228_16035__.RAST.CDS.1378

10. 6-Phosphogluconolactonase, EC 3.1.1.31
   6-phospho-D-glucono-1,5-lactone + H2O → 6-Phospho-D-gluconate + H+  (cytosol)
   Genes: 1075079.3.1781_32.peg

11. Phosphogluconate Dehydrogenase, EC 1.1.1.351, 1.1.1.44
   6-Phospho-D-gluconate + NADP+ → CO2 + NADPH + D-ribulose 5-phosphate(2-)  (cytosol)
   Genes: 1075079.3.1374_18.peg

12. Ribulose 5-Phosphate 3-Epimerase, EC 5.1.3.1
   D-ribulose 5-phosphate(2-) ⇌ D-xylulose 5-phosphate(2-)  (cytosol)
   Genes: Staphylococcus_aureus_ST228_16035__.RAST.CDS.1091

13. Ribose-5-Phosphate Isomerase, EC 5.3.1.6
   alpha-D-Ribose 5-phosphate ⇌ D-ribulose 5-phosphate(2-)  (cytosol)
   Genes: Staphylococcus_aureus_ST228_16035__.RAST.CDS.2186

14. gluconokinase, EC 2.7.1.12
   ATP + D-gluconate → 6-Phospho-D-gluconate + ADP + H+  (cytosol)
   Genes: Staphylococcus_aureus_ST228_16035__.RAST.CDS.2354

15. Phosphopentomutase, EC 5.4.2.-, 5.4.2.2, 5.4.2.7
   alpha-D-Ribose 1-phosphate ⇌ alpha-D-Ribose 5-phosphate  (cytosol)
   Genes: Staphylococcus_aureus_ST228_16035__.RAST.CDS.110

16. Phosphoribosylpyrophosphate Synthetase, EC 2.7.6.1
   ATP + alpha-D-Ribose 5-phosphate ⇌ AMP + H+ + 5-Phospho-alpha-D-ribose 1-diphosphate  (cytosol)
   Genes: Staphylococcus_aureus_ST228_16035__.RAST.CDS.451

17. Ribokinase, EC 2.7.1.15
   ATP + D-ribose → ADP + H+ + alpha-D-Ribose 5-phosphate  (cytosol)
   Genes: Staphylococcus_aureus_ST228_16035__.RAST.CDS.240

18. D-Ribulokinase, EC 2.7.1.47
   ATP + D-ribulose → ADP + H+ + D-ribulose 5-phosphate(2-)  (cytosol)
   Genes: Staphylococcus_aureus_ST228_16035__.RAST.CDS.504

19. L-ribulokinase (L-ribulose), EC 2.7.1.16
   ATP + L-Ribulose → ADP + H+ + L-Ribulose 5-phosphate  (cytosol)
   Genes: Staphylococcus_aureus_ST228_16035__.RAST.CDS.504

20. Xylitol Dehydrogenase (D-Xyulose-Forming), EC 1.1.1.9
   NAD+ + xylitol ⇌ H+ + NADH + D-xylulose  (cytosol)
   Genes: Staphylococcus_aureus_ST228_16035__.RAST.CDS.227 or Staphylococcus_aureus_ST228_16035__.RAST.CDS.223

Subsystem: Pentose phosphate pathway